One subsystem of blankName (saracardoso/Metabolic_Models), a genome-scale metabolic model of Homo sapiens: 122 reactions and 98 genes.

1. MAR06992, EC 1.14.14.1
   benzo[a]pyrene + H+ + NADPH + O2 -> benzo[a]pyrene-9,10-oxide + H2O + NADP+  (cytosol)
   Genes: CYP3A43 or CYP3A5 or CYP2C18 or CYP1B1 or CYP2C9 or CYP2C8 or CYP1A1 or CYP3A4 or CYP3A7 or CYP2C19 or CYP3A7-CYP3A51P

2. MAR06997
   benzo[a]pyrene-9,10-oxide -> 9-hydroxybenzo[a]pyrene  (cytosol)

3. MAR07000, EC 1.14.14.1
   9-hydroxybenzo[a]pyrene + H+ + NADPH + O2 -> 9-hydroxybenzo[a]pyrene-4,5-oxide + H2O + NADP+  (cytosol)
   Genes: CYP3A43 or CYP3A5 or CYP2C18 or CYP1B1 or CYP2C9 or CYP2C8 or CYP1A1 or CYP3A4 or CYP3A7 or CYP2C19 or CYP3A7-CYP3A51P

4. MAR06993, EC 1.14.14.1
   benzo[a]pyrene + H+ + NADPH + O2 -> benzo[a]pyrene-7,8-oxide + H2O + NADP+  (cytosol)
   Genes: CYP3A43 or CYP3A5 or CYP2C18 or CYP1B1 or CYP2C9 or CYP2C8 or CYP1A1 or CYP3A4 or CYP3A7 or CYP2C19 or CYP3A7-CYP3A51P

5. MAR06996, EC 3.3.2.9
   benzo[a]pyrene-7,8-oxide + H2O <-> benzo[a]pyrene-7,8-diol  (cytosol)
   Genes: EPHX1

6. MAR06998, EC 2.5.1.18
   benzo[a]pyrene-7,8-diol + GSH + H+ -> 7,8-dihydro-7-hydroxy-8-S-glutathionyl-benzo[a]pyrene + H2O  (cytosol)
   Genes: MGST1 or GSTO2 or GSTP1 or MGST2 or GSTT2 or GSTM1 or GSTM5 or GSTM3 or MGST3 or GSTO1 or GSTM4 or GSTA4 or GSTA3 or GSTA5 or GSTK1 or GSTM2 or GSTA1 or GSTA2

7. MAR06999, EC 1.14.14.1
   benzo[a]pyrene-7,8-diol + H+ + NADPH + O2 -> benzo[a]pyrene-7,8-dihydrodiol-9,10-oxide + H2O + NADP+  (cytosol)
   Genes: CYP3A43 or CYP3A5 or CYP2C18 or CYP1B1 or CYP2C9 or CYP2C8 or CYP1A1 or CYP3A4 or CYP3A7 or CYP2C19 or CYP3A7-CYP3A51P

8. MAR06994, EC 1.14.14.1
   benzo[a]pyrene + H+ + NADPH + O2 -> benzo[a]pyrene-4,5-oxide + H2O + NADP+  (cytosol)
   Genes: CYP3A43 or CYP3A5 or CYP2C18 or CYP1B1 or CYP2C9 or CYP2C8 or CYP1A1 or CYP3A4 or CYP3A7 or CYP2C19 or CYP3A7-CYP3A51P

9. MAR06995, EC 2.5.1.18
   4,5-dihydro-4-hydroxy-5-S-glutathionyl-benzo[a]pyrene <-> benzo[a]pyrene-4,5-oxide + GSH + H+  (cytosol)
   Genes: MGST1 or GSTO2 or GSTP1 or MGST2 or GSTT2 or GSTM1 or GSTM5 or GSTM3 or MGST3 or GSTO1 or GSTM4 or GSTA4 or GSTA3 or GSTA5 or GSTK1 or GSTM2 or GSTA1 or GSTA2

10. MAR07003, EC 2.5.1.18
   (1R,2S)-naphthalene 1,2-oxide + GSH -> (1R)-hydroxy-(2R)-glutathionyl-1,2-dihydronaphthalene + H+  (cytosol)
   Genes: MGST1 or GSTO2 or GSTP1 or MGST2 or GSTT2 or GSTM1 or GSTM5 or GSTM3 or MGST3 or GSTO1 or GSTM4 or GSTA4 or GSTA3 or GSTA5 or GSTK1 or GSTM2 or GSTA1 or GSTA2

11. MAR07013, EC 2.5.1.18
   (1S,2R)-naphthalene 1,2-oxide + GSH -> (1S)-hydroxy-(2S)-glutathionyl-1,2-dihydronaphthalene + H+  (cytosol)
   Genes: MGST1 or GSTO2 or GSTP1 or MGST2 or GSTT2 or GSTM1 or GSTM5 or GSTM3 or MGST3 or GSTO1 or GSTM4 or GSTA4 or GSTA3 or GSTA5 or GSTK1 or GSTM2 or GSTA1 or GSTA2

12. MAR07022, EC 2.5.1.18
   aflatoxin B1-exo-8,9-epoxide + GSH + H+ -> aflatoxin B1-exo-8,9-epoxide-GSH  (cytosol)
   Genes: MGST1 or GSTO2 or GSTP1 or MGST2 or GSTT2 or GSTM1 or GSTM5 or GSTM3 or MGST3 or GSTO1 or GSTM4 or GSTA4 or GSTA3 or GSTA5 or GSTK1 or GSTM2 or GSTA1 or GSTA2

13. MAR07029, EC 2.5.1.18
   GSH + trichloroethene -> hydrochloride + S-(1,2-dichlorovinyl)glutathione  (cytosol)
   Genes: MGST1 or GSTO2 or GSTP1 or MGST2 or GSTT2 or GSTM1 or GSTM5 or GSTM3 or MGST3 or GSTO1 or GSTM4 or GSTA4 or GSTA3 or GSTA5 or GSTK1 or GSTM2 or GSTA1 or GSTA2

14. MAR07041, EC 2.5.1.18
   bromobenzene-3,4-oxide + GSH + H+ -> 3,4-dihydro-3-hydroxy-4-S-glutathionyl bromobenzene  (cytosol)
   Genes: MGST1 or GSTO2 or GSTP1 or MGST2 or GSTT2 or GSTM1 or GSTM5 or GSTM3 or MGST3 or GSTO1 or GSTM4 or GSTA4 or GSTA3 or GSTA5 or GSTK1 or GSTM2 or GSTA1 or GSTA2

15. MAR07050, EC 2.5.1.18
   bromobenzene-2,3-oxide + GSH + H+ -> 2,3-dihydro-2-S-glutathionyl-3-hydroxy bromobenzene  (cytosol)
   Genes: MGST1 or GSTO2 or GSTP1 or MGST2 or GSTT2 or GSTM1 or GSTM5 or GSTM3 or MGST3 or GSTO1 or GSTM4 or GSTA4 or GSTA3 or GSTA5 or GSTK1 or GSTM2 or GSTA1 or GSTA2

16. MAR07079, EC 2.5.1.18
   1-nitronaphthalene-5,6-oxide + GSH + H+ -> 1-nitro-5-hydroxy-6-glutathionyl-5,6-dihydronaphthalene  (cytosol)
   Genes: MGST1 or GSTO2 or GSTP1 or MGST2 or GSTT2 or GSTM1 or GSTM5 or GSTM3 or MGST3 or GSTO1 or GSTM4 or GSTA4 or GSTA3 or GSTA5 or GSTK1 or GSTM2 or GSTA1 or GSTA2

17. MAR07080, EC 2.5.1.18
   1-nitronaphthalene-5,6-oxide + GSH + H+ -> 1-nitro-5-glutathionyl-6-hydroxy-5,6-dihydronaphthalene  (cytosol)
   Genes: MGST1 or GSTO2 or GSTP1 or MGST2 or GSTT2 or GSTM1 or GSTM5 or GSTM3 or MGST3 or GSTO1 or GSTM4 or GSTA4 or GSTA3 or GSTA5 or GSTK1 or GSTM2 or GSTA1 or GSTA2

18. MAR07083, EC 2.5.1.18
   1-nitronaphthalene-7,8-oxide + GSH + H+ -> 1-nitro-7-hydroxy-8-glutathionyl-7,8-dihydronaphthalene  (cytosol)
   Genes: MGST1 or GSTO2 or GSTP1 or MGST2 or GSTT2 or GSTM1 or GSTM5 or GSTM3 or MGST3 or GSTO1 or GSTM4 or GSTA4 or GSTA3 or GSTA5 or GSTK1 or GSTM2 or GSTA1 or GSTA2

19. MAR07084, EC 2.5.1.18
   1-nitronaphthalene-7,8-oxide + GSH + H+ -> 1-nitro-7-glutathionyl-8-hydroxy-7,8-dihydronaphthalene  (cytosol)
   Genes: MGST1 or GSTO2 or GSTP1 or MGST2 or GSTT2 or GSTM1 or GSTM5 or GSTM3 or MGST3 or GSTO1 or GSTM4 or GSTA4 or GSTA3 or GSTA5 or GSTK1 or GSTM2 or GSTA1 or GSTA2

20. MAR07089, EC 2.5.1.18
   2,2-dichloroacetaldehyde + GSH + H+ -> S-(2,2-dichloro-1-hydroxy)ethyl glutathione  (cytosol)
   Genes: MGST1 or GSTO2 or GSTP1 or MGST2 or GSTT2 or GSTM1 or GSTM5 or GSTM3 or MGST3 or GSTO1 or GSTM4 or GSTA4 or GSTA3 or GSTA5 or GSTK1 or GSTM2 or GSTA1 or GSTA2

21. MAR07100, EC 2.5.1.18
   2-bromoacetaldehyde + GSH -> 2 H+ + hydrobromic acid + S-(formylmethyl)glutathione  (cytosol)
   Genes: MGST1 or GSTO2 or GSTP1 or MGST2 or GSTT2 or GSTM1 or GSTM5 or GSTM3 or MGST3 or GSTO1 or GSTM4 or GSTA4 or GSTA3 or GSTA5 or GSTK1 or GSTM2 or GSTA1 or GSTA2

22. MAR07106
   3 H+ + S-(formylmethyl)glutathione -> S-(2-hydroxyethyl)glutathione  (cytosol)

23. MAR07103
   1,2-dibromoethane + GSH -> glutathione episulfonium ion + 2 H+ + 2 hydrobromic acid  (cytosol)
   Genes: MGST1 or GSTO2 or GSTP1 or MGST2 or GSTT2 or GSTT2B or GSTM1 or GSTM5 or GSTM3 or MGST3 or GSTO1 or GSTM4 or GSTA4 or GSTA3 or GSTA5 or GSTK1 or GSTM2 or GSTA1 or GSTA2 Closed in the default model.

24. MAR07104
   glutathione episulfonium ion + H2O -> S-(2-hydroxyethyl)glutathione  (cytosol) Closed in the default model.

25. MAR07001, EC 1.14.14.1
   H+ + NADPH + naphthalene + O2 -> (1R,2S)-naphthalene 1,2-oxide + H2O + NADP+  (cytosol)
   Genes: CYP3A43 or CYP3A5 or CYP2C18 or CYP1B1 or CYP2C9 or CYP2C8 or CYP1A1 or CYP3A4 or CYP3A7 or CYP2C19 or CYP3A7-CYP3A51P Closed in the default model.

26. MAR07004, EC 3.3.2.9
   (1R,2S)-naphthalene 1,2-oxide + H2O -> 1,2-dihydronaphthalene-1,2-diol  (cytosol)
   Genes: EPHX1

27. MAR07005, EC 1.3.1.20
   1,2-dihydronaphthalene-1,2-diol + NADP+ -> H+ + NADPH + naphthalene-1,2-diol  (cytosol)
   Genes: DHDH or AKR1C2 or AKR1C1 or AKR1C3 or AKR1C4 Closed in the default model.

28. MAR07006
   naphthalene-1,2-diol -> 1,2-naphthoquinone + 2 H+  (cytosol)

29. MAR07007
   1,2-dihydronaphthalene-1,2-diol + H+ + NADPH + O2 -> 1,2-dihydroxy-3,4-epoxy-1,2,3,4-tetrahydronaphthalene + H2O + NADP+  (cytosol)

30. MAR07008
   (1R,2S)-naphthalene 1,2-oxide -> 1-naphthol  (cytosol)

31. MAR07009
   1-naphthol + H+ + NADPH + O2 -> 1,4-dihydroxynaphthalene + H2O + NADP+  (cytosol)

32. MAR07010
   1,4-dihydroxynaphthalene -> 1,4-naphthoquinone + 2 H+  (cytosol)

33. MAR07011
   (1R,2S)-naphthalene 1,2-oxide -> 2-naphthol  (cytosol)

34. MAR07012
   2-naphthol + H+ + NADPH + O2 -> H2O + NADP+ + naphthalene-1,2-diol  (cytosol)

35. MAR07002, EC 1.14.14.1
   H+ + NADPH + naphthalene + O2 -> (1S,2R)-naphthalene 1,2-oxide + H2O + NADP+  (cytosol)
   Genes: CYP3A43 or CYP3A5 or CYP2C18 or CYP1B1 or CYP2C9 or CYP2C8 or CYP1A1 or CYP3A4 or CYP3A7 or CYP2C19 or CYP3A7-CYP3A51P

36. MAR07014, EC 3.3.2.9
   (1S,2R)-naphthalene 1,2-oxide + H2O -> 1,2-dihydronaphthalene-1,2-diol  (cytosol)
   Genes: EPHX1 Closed in the default model.

37. MAR07015
   (1S,2R)-naphthalene 1,2-oxide -> 1-naphthol  (cytosol) Closed in the default model.

38. MAR07016
   (1S,2R)-naphthalene 1,2-oxide -> 2-naphthol  (cytosol) Closed in the default model.

39. MAR07017, EC 1.14.14.1
   aflatoxin B1 + H+ + NADPH + O2 -> aflatoxin Q1 + H2O + NADP+  (cytosol)
   Genes: CYP3A43 or CYP3A5 or CYP2C18 or CYP1B1 or CYP2C9 or CYP2C8 or CYP1A1 or CYP3A4 or CYP3A7 or CYP2C19

40. MAR07018, EC 1.14.14.1
   aflatoxin B1 + H+ + NADPH + O2 -> aflatoxin M1 + H2O + NADP+  (cytosol)
   Genes: CYP1A2

41. MAR07019, EC 1.14.14.1
   aflatoxin M1 + H+ + NADPH + O2 <-> aflatoxin M1-8,9-epoxide + H2O + NADP+  (cytosol)
   Genes: CYP3A43 or CYP3A5 or CYP2C18 or CYP1B1 or CYP2C9 or CYP2C8 or CYP1A1 or CYP3A4 or CYP3A7 or CYP2C19

42. MAR07020, EC 1.14.14.1
   aflatoxin B1 + H+ + NADPH + O2 -> aflatoxin B1-endo-8,9-epoxide + H2O + NADP+  (cytosol)
   Genes: CYP1A2

43. MAR07021, EC 1.14.14.1
   aflatoxin B1 + H+ + NADPH + O2 -> aflatoxin B1-exo-8,9-epoxide + H2O + NADP+  (cytosol)
   Genes: CYP3A43 or CYP3A5 or CYP2C18 or CYP1B1 or CYP2C9 or CYP2C8 or CYP1A1 or CYP3A4 or CYP3A7 or CYP2C19 or CYP3A7-CYP3A51P Closed in the default model.

44. MAR07023, EC 3.3.2.9
   aflatoxin B1-exo-8,9-epoxide + H2O -> aflatoxin B1 diol  (cytosol)
   Genes: EPHX1

45. MAR07024
   aflatoxin B1 diol -> aflatoxin B1 dialdehyde + H+  (cytosol)

46. MAR07025, EC 1.1.1.11
   aflatoxin B1 dialdehyde + 2 H+ -> 1,2,3,4-tetrahydro-alpha,7-dihydroxy-beta-(hydroxymethyl)-9-methoxy-3,4-dioxocyclopenta[c][1]benzopyran-6-propanal  (cytosol)
   Genes: AKR7A2 or AKR7A3

47. MAR07026, EC 1.1.1.11
   1,2,3,4-tetrahydro-alpha,7-dihydroxy-beta-(hydroxymethyl)-9-methoxy-3,4-dioxocyclopenta[c][1]benzopyran-6-propanal + 3 H+ -> 6-[2,3-dihydroxy-1-(hydroxymethyl)propyl]-1,2-dihydro-7-hydroxy-9-methoxy-cyclopenta[c][1]benzopyran-3,4-dione  (cytosol)
   Genes: AKR7A2 or AKR7A3

48. MAR07027, EC 1.1.1.11
   aflatoxin B1 dialdehyde + 2 H+ -> alpha-(1,2-dihydroxyethyl)-1,2,3,4-tetrahydro-7-hydroxy-9-methoxy-3,4-dioxocyclopenta[c][1]benzopyran-6-acetaldehyde  (cytosol)
   Genes: AKR7A2 or AKR7A3

49. MAR07028, EC 1.1.1.11
   alpha-(1,2-dihydroxyethyl)-1,2,3,4-tetrahydro-7-hydroxy-9-methoxy-3,4-dioxocyclopenta[c][1]benzopyran-6-acetaldehyde + 3 H+ -> 6-[2,3-dihydroxy-1-(hydroxymethyl)propyl]-1,2-dihydro-7-hydroxy-9-methoxy-cyclopenta[c][1]benzopyran-3,4-dione  (cytosol)
   Genes: AKR7A2 or AKR7A3

50. MAR07030, EC 1.14.14.1
   H+ + NADPH + O2 + trichloroethene -> H2O + NADP+ + TAG epoxide  (cytosol)
   Genes: CYP3A43 or CYP3A5 or CYP2C18 or CYP1B1 or CYP2C9 or CYP2C8 or CYP1A1 or CYP3A4 or CYP3A7 or CYP2C19 or CYP3A7-CYP3A51P

51. MAR07031
   TAG epoxide -> dichloroacetyl chloride  (cytosol)

52. MAR07032
   dichloroacetyl chloride + 2 NADPH + O2 -> chloride + dichloroacetate + H2O + 2 NADP+  (cytosol)

53. MAR07033, EC 1.14.14.1
   H+ + NADPH + O2 + trichloroethene -> chloral + H2O + NADP+  (cytosol)
   Genes: CYP3A43 or CYP3A5 or CYP2C18 or CYP1B1 or CYP2C9 or CYP2C8 or CYP1A1 or CYP3A4 or CYP3A7 or CYP2C19 or CYP3A7-CYP3A51P

54. MAR07034
   chloral + H2O -> chloral hydrate  (cytosol)

55. MAR07035, EC 1.2.1.5
   chloral hydrate + NAD+ -> 2 H+ + NADH + trichloroacetate  (cytosol)
   Genes: ALDH3B1 or ALDH3A1 or ALDH3B2 or ALDH1A3 Closed in the default model.

56. MAR07037
   NADPH + trichloroacetate -> chloride + dichloroacetate + NADP+  (cytosol) Closed in the default model.

57. MAR07038, EC 1.1.1.1
   chloral hydrate + H+ + NADH -> H2O + NAD+ + trichloroethanol  (cytosol)
   Genes: ADHFE1 or ADH6 or ADH1A or ADH7 or ADH1B or ADH5 or ADH4 or ADH1C

58. MAR07036, EC 1.14.14.1
   H+ + 2 NADPH + 2 O2 + trichloroethanol -> 3 H2O + 2 NADP+ + trichloroacetate  (cytosol)
   Genes: CYP3A43 or CYP3A5 or CYP2C18 or CYP1B1 or CYP2C9 or CYP2C8 or CYP1A1 or CYP3A4 or CYP3A7 or CYP2C19 or CYP3A7-CYP3A51P Closed in the default model.

59. MAR07039, EC 2.4.1.17
   trichloroethanol + UDP-glucuronate -> H+ + trichloroethanol glucuronide + UDP  (cytosol)
   Genes: UGT2B10 or UGT2A3 or UGT2B28 or UGT3A1 or UGT2B4 or UGT1A6 or UGT3A2 or UGT2B7 or UGT2A1 or UGT2B15 or UGT2B17 or UGT2B11 or UGT1A5 or UGT1A9 or UGT1A1 or UGT1A8 or UGT1A10 or UGT1A3 or UGT1A7 or UGT1A4

60. MAR07040, EC 1.14.14.1
   bromobenzene + H+ + NADPH + O2 -> bromobenzene-3,4-oxide + H2O + NADP+  (cytosol)
   Genes: CYP3A43 or CYP3A5 or CYP2C18 or CYP1B1 or CYP2C9 or CYP2C8 or CYP1A1 or CYP3A4 or CYP3A7 or CYP2C19 or CYP3A7-CYP3A51P

61. MAR07042, EC 3.3.2.9
   bromobenzene-3,4-oxide + H2O -> bromobenzene-3,4-dihydrodiol  (cytosol)
   Genes: EPHX1 Closed in the default model.

62. MAR07047
   bromobenzene-3,4-dihydrodiol -> 4-bromocatechol + 2 H+  (cytosol) Closed in the default model.

63. MAR07046
   4-bromocatechol -> 4-bromo-3,5-cyclohexadiene-1,2-dione + 2 H+  (cytosol)

64. MAR07043
   bromobenzene-3,4-oxide -> 4-bromophenol  (cytosol)

65. MAR07044, EC 1.14.14.1
   4-bromophenol + H+ + NADPH + O2 -> 4-bromophenol-2,3-epoxide + H2O + NADP+  (cytosol)
   Genes: CYP2E1

66. MAR07045
   4-bromophenol-2,3-epoxide -> 4-bromocatechol  (cytosol)

67. MAR07048, EC 1.14.14.1
   bromobenzene + H+ + NADPH + O2 <-> bromobenzene-2,3-oxide + H2O + NADP+  (cytosol)
   Genes: CYP3A43 or CYP3A5 or CYP2C18 or CYP1B1 or CYP2C9 or CYP2C8 or CYP1A1 or CYP3A4 or CYP3A7 or CYP2C19 or CYP3A7-CYP3A51P

68. MAR07049
   2-bromophenol <-> bromobenzene-2,3-oxide  (cytosol)

69. MAR07052, EC 1.14.14.1
   7,12-dimethylbenz[a]anthracene + H+ + NADPH + O2 -> 1a,11b-dihydro-4,9-dimethylbenz[a]anthra[3,4-b]oxirene + H2O + NADP+  (cytosol)
   Genes: CYP1B1

70. MAR07055, EC 3.3.2.9
   1a,11b-dihydro-4,9-dimethylbenz[a]anthra[3,4-b]oxirene + H2O -> trans-3,4-dihydro-3,4-dihydroxy-7,12-dimethylbenz[a]anthracene  (cytosol)
   Genes: EPHX1

71. MAR07056, EC 1.14.14.1
   H+ + NADPH + O2 + trans-3,4-dihydro-3,4-dihydroxy-7,12-dimethylbenz[a]anthracene -> (1aalpha,2beta,3alpha,11calpha)-1a,2,3,11c-tetrahydro-6,11-dimethylbenzo[6,7]phenanthro[3,4-b]oxirene-2,3-diol + H2O + NADP+  (cytosol)
   Genes: CYP3A43 or CYP3A5 or CYP2C18 or CYP1B1 or CYP2C9 or CYP2C8 or CYP1A1 or CYP3A4 or CYP3A7 or CYP2C19 or CYP3A7-CYP3A51P

72. MAR07053, EC 1.14.14.1
   7,12-dimethylbenz[a]anthracene + H+ + NADPH + O2 -> 7-hydroxymethyl-12-methylbenz[a]anthracene + H2O + NADP+  (cytosol)
   Genes: CYP3A43 or CYP3A5 or CYP2C18 or CYP1B1 or CYP2C9 or CYP2C8 or CYP1A1 or CYP3A4 or CYP3A7 or CYP2C19

73. MAR07057, EC 2.8.2.14
   7-hydroxymethyl-12-methylbenz[a]anthracene + PAPS -> 7-hydroxymethyl-12-methylbenz[a]anthracene sulfate + PAP  (cytosol)
   Genes: SULT2A1

74. MAR07054, EC 1.14.14.1
   7,12-dimethylbenz[a]anthracene + H+ + NADPH + O2 -> 7,12-dimethylbenz[a]anthracene 5,6-oxide + H2O + NADP+  (cytosol)
   Genes: CYP3A43 or CYP3A5 or CYP2C18 or CYP1B1 or CYP2C9 or CYP2C8 or CYP1A1 or CYP3A4 or CYP3A7 or CYP2C19 or CYP3A7-CYP3A51P

75. MAR07058, EC 3.3.2.9
   7,12-dimethylbenz[a]anthracene 5,6-oxide + H2O -> trans-5,6-dihydro-5,6-dihydroxy-7,12-dimethylbenz[a]anthracene  (cytosol)
   Genes: EPHX1

76. MAR07059, EC 1.1.1.146, 1.1.1.184, 1.3.1.20
   4-(n-nitrosomethylamino)-1-(3-pyridyl)-1-butanone + H+ + NADPH -> 4-(methylnitrosamino)-1-(3-pyridyl)-1-butanol + NADP+  (cytosol)
   Genes: DHDH or HSD11B1 or AKR1C2 or CBR1 or CBR3 or AKR1C1 or AKR1C3 or AKR1C4

77. MAR07063
   4-(methylnitrosamino)-1-(3-pyridyl)-1-butanol + H+ + NADPH + O2 -> 1-(methylnitrosoamino)-4-(3-pyridinyl)-1,4-butanediol + H2O + NADP+  (cytosol)
   Genes: CYP2A13

78. MAR07073
   1-(methylnitrosoamino)-4-(3-pyridinyl)-1,4-butanediol -> 5-(3-pyridyl)-2-hydroxytetrahydrofuran + N-nitrosomethanamine  (cytosol)

79. MAR07074
   5-(3-pyridyl)-2-hydroxytetrahydrofuran + NADPH + O2 -> gamma-hydroxy-3-pyridinebutanoate + H2O + NADP+  (cytosol)

80. MAR07064
   4-(methylnitrosamino)-1-(3-pyridyl)-1-butanol + H+ + NADPH + O2 -> alpha-[3-[(hydroxymethyl)nitrosoamino]propyl]-3-pyridinemethanol + H2O + NADP+  (cytosol)
   Genes: CYP2A13 Closed in the default model.

81. MAR07077
   alpha-[3-[(hydroxymethyl)nitrosoamino]propyl]-3-pyridinemethanol -> alpha-[3-(nitrosoamino)propyl]-3-pyridinemethanol + formaldehyde  (cytosol) Closed in the default model.

82. MAR07075
   alpha-[3-(nitrosoamino)propyl]-3-pyridinemethanol -> 1-(3-pyridinyl)-1,4-butanediol + nitrogen  (cytosol) Closed in the default model.

83. MAR07076
   1-(3-pyridinyl)-1,4-butanediol + NADPH + O2 -> gamma-hydroxy-3-pyridinebutanoate + 2 H+ + H2O + NADP+  (cytosol) Closed in the default model.

84. MAR07065, EC 2.4.1.17
   4-(methylnitrosamino)-1-(3-pyridyl)-1-butanol + UDP-glucuronate -> 4-(methylnitrosamino)-1-(3-pyridyl)-1-butanol glucuronide + UDP  (cytosol)
   Genes: UGT2B10 or UGT2A3 or UGT2B28 or UGT3A1 or UGT2B4 or UGT1A6 or UGT3A2 or UGT2B7 or UGT2A1 or UGT2B15 or UGT2B17 or UGT2B11 or UGT1A5 or UGT1A9 or UGT1A1 or UGT1A8 or UGT1A10 or UGT1A3 or UGT1A7 or UGT1A4

85. MAR07066, EC 2.4.1.17
   4-(methylnitrosamino)-1-(3-pyridyl)-1-butanol + UDP-glucuronate -> NNAL-N-glucuronide + UDP  (cytosol)
   Genes: UGT2B10 or UGT2A3 or UGT2B28 or UGT3A1 or UGT2B4 or UGT1A6 or UGT3A2 or UGT2B7 or UGT2A1 or UGT2B15 or UGT2B17 or UGT2B11 or UGT1A5 or UGT1A9 or UGT1A1 or UGT1A8 or UGT1A10 or UGT1A3 or UGT1A7 or UGT1A4

86. MAR07067
   4-(methylnitrosamino)-1-(3-pyridyl)-1-butanol + H+ + NADPH + O2 -> 4-(methylnitrosamino)-1-(3-pyridyl-N-oxide)-1-butanol + H2O + NADP+  (cytosol)

87. MAR07060, EC 1.14.14.1
   4-(n-nitrosomethylamino)-1-(3-pyridyl)-1-butanone + H+ + NADPH + O2 -> 4-[(hydroxymethyl)nitrosoamino]-1-(3-pyridinyl)-1-butanone + H2O + NADP+  (cytosol)
   Genes: CYP3A43 or CYP3A5 or CYP2C18 or CYP1B1 or CYP2C9 or CYP2C8 or CYP1A1 or CYP3A4 or CYP3A7 or CYP2C19 or CYP3A7-CYP3A51P

88. MAR07068
   4-[(hydroxymethyl)nitrosoamino]-1-(3-pyridinyl)-1-butanone -> 4-(nitrosoamino)-1-(3-pyridinyl)-1-butanone + formaldehyde  (cytosol)

89. MAR07069
   4-(nitrosoamino)-1-(3-pyridinyl)-1-butanone -> 4-hydroxy-1-(3-pyridinyl)-1-butanone + nitrogen  (cytosol)

90. MAR07070
   4-hydroxy-1-(3-pyridinyl)-1-butanone + NADPH + O2 -> 3-succinoylpyridine + H+ + H2O + NADP+  (cytosol)

91. MAR07061, EC 1.14.14.1
   4-(n-nitrosomethylamino)-1-(3-pyridyl)-1-butanone + H+ + NADPH + O2 -> 4-hydroxy-4-(methylnitrosoamino)-1-(3-pyridinyl)-1-butanone + H2O + NADP+  (cytosol)
   Genes: CYP2D6 or CYP2E1 or CYP2A13 or CYP2A7 or CYP2A6 Closed in the default model.

92. MAR07071
   4-hydroxy-4-(methylnitrosoamino)-1-(3-pyridinyl)-1-butanone -> 4-oxo-1-(3-pyridyl)-1-butanone + N-nitrosomethanamine  (cytosol) Closed in the default model.

93. MAR07072
   4-oxo-1-(3-pyridyl)-1-butanone + H+ + NADPH + O2 -> 3-succinoylpyridine + H2O + NADP+  (cytosol) Closed in the default model.

94. MAR07062
   4-(n-nitrosomethylamino)-1-(3-pyridyl)-1-butanone + H+ + NADPH + O2 -> 4-(methylnitrosamino)-1-(1-oxido-3-pyridinyl)-1-butanone + H2O + NADP+  (cytosol)

95. MAR07078, EC 1.14.14.1
   1-nitronaphthalene + 2 H+ + NADPH + O2 -> 1-nitronaphthalene-5,6-oxide + H2O + NADP+  (cytosol)
   Genes: CYP3A43 or CYP3A5 or CYP2C18 or CYP1B1 or CYP2C9 or CYP2C8 or CYP1A1 or CYP3A4 or CYP3A7 or CYP2C19 or CYP3A7-CYP3A51P

96. MAR07081, EC 3.3.2.9
   1-nitronaphthalene-5,6-oxide + H2O -> 1-nitro-5,6-dihydroxy-dihydronaphthalene  (cytosol)
   Genes: EPHX1

97. MAR07082, EC 1.14.14.1
   1-nitronaphthalene + 2 H+ + NADPH + O2 -> 1-nitronaphthalene-7,8-oxide + H2O + NADP+  (cytosol)
   Genes: CYP3A43 or CYP3A5 or CYP2C18 or CYP1B1 or CYP2C9 or CYP2C8 or CYP1A1 or CYP3A4 or CYP3A7 or CYP2C19 or CYP3A7-CYP3A51P

98. MAR07085
   1-nitronaphthalene + 3 H+ -> 1-nitrosonaphthalene + H2O  (cytosol)

99. MAR07086
   1-nitrosonaphthalene + 2 H+ -> N-hydroxy-1-aminonaphthalene  (cytosol)

100. MAR07087
   2 H+ + N-hydroxy-1-aminonaphthalene -> 1-naphthylamine + H2O  (cytosol)

101. MAR07088, EC 1.14.14.1
   1,1-dichloroethylene + H+ + NADPH + O2 -> 2,2-dichloroacetaldehyde + H2O + NADP+  (cytosol)
   Genes: CYP3A43 or CYP3A5 or CYP2C18 or CYP1B1 or CYP2C9 or CYP2C8 or CYP1A1 or CYP3A4 or CYP3A7 or CYP2C19 or CYP3A7-CYP3A51P

102. MAR07090
   2,2-dichloroacetaldehyde + H2O -> 2,2-dichloro-1,1-ethanediol  (cytosol)

103. MAR07099, EC 1.14.14.1
   1,2-dibromoethane + NADPH + O2 -> 2-bromoacetaldehyde + H2O + hydrobromic acid + NADP+  (cytosol)
   Genes: CYP2E1

104. MAR07688, EC 2.8.2.1
   PAPS + PNP -> 4-nitrophenyl-sulfate + H+ + PAP  (cytosol)
   Genes: SULT1A1 or SULT1A2 or SULT1A4 or SULT1A3 Closed in the default model.

105. MAR08032, EC 1.14.13.-
   debrisoquin + H+ + NADPH + O2 -> 4-hydroxy-debrisoquine + H2O + NADP+  (cytosol)
   Genes: CYP2C9 or CYP2C19

106. MAR08034, EC 1.14.13.-
   H+ + NADPH + O2 + PNP -> 4-nitrocatechol + H2O + NADP+  (cytosol)
   Genes: CYP2E1 Closed in the default model.

107. MAR08036, EC 1.14.15.3
   H+ + lauric acid + NADPH + O2 -> 12-hydroxydodecanoic acid + H2O + NADP+  (cytosol)
   Genes: CYP4A22 or CYP4A11 Closed in the default model.

108. MAR08037, EC 1.14.15.3
   H+ + myristic acid + NADPH + O2 -> 14-hydroxytetradecanoic acid + H2O + NADP+  (cytosol)
   Genes: CYP4A22 or CYP4A11 Closed in the default model.

109. MAR08038, EC 1.14.15.3
   H+ + NADPH + O2 + palmitate -> 16-hydroxyhexadecanoic acid + H2O + NADP+  (cytosol)
   Genes: CYP4A22 or CYP4A11

110. MAR08040, EC 1.14.14.1
   coumarin + H+ + NADPH + O2 -> H2O + NADP+ + umbelliferone  (cytosol)
   Genes: CYP2A13 or CYP2A7 or CYP2A6 Closed in the default model.

111. MAR08043, EC 1.14.14.1
   antipyrine + H+ + NADPH + 0.5 O2 -> edaravone + methanol + NADP+  (cytosol)
   Genes: CYP2C18

112. MAR08046, EC 1.14.13.-
   H+ + NADPH + O2 + omeprazole -> 5-hydroxy-omeprazole + H2O + NADP+  (cytosol)
   Genes: CYP2C19

113. MAR08049, EC 1.14.14.1
   H+ + NADPH + O2 + paclitaxel -> 6-hydroxypaclitaxel + H2O + NADP+  (cytosol)
   Genes: CYP2C8 Closed in the default model.

114. MAR08052, EC 1.14.13.-
   H+ + NADPH + O2 + tolbutamide -> 4-hydroxy-tolbutamide + H2O + NADP+  (cytosol)
   Genes: CYP2C9 Closed in the default model.

115. MAR08055, EC 1.14.13.32
   H+ + NADPH + nifedipine + O2 -> H2O + hydroxy-nifedipine + NADP+  (cytosol)
   Genes: CYP3A4 Closed in the default model.

116. MAR08059, EC 1.14.14.1
   ebastine + H+ + NADPH + O2 -> H2O + hydroxylated-ebastine + NADP+  (endoplasmic reticulum)
   Genes: CYP4F12 Closed in the default model.

117. MAR08596, EC 1.14.13.80
   H+ + limonene + NADPH + O2 -> (-)-trans-carveol + H2O + NADP+  (cytosol)
   Genes: CYP2C9 or CYP2C19

118. MAR08598
   H+ + limonene + NADPH + O2 -> H2O + NADP+ + perillyl alcohol  (cytosol)
   Genes: CYP2C9 or CYP2C19 Closed in the default model.

119. MAR08601
   (+)-alpha-pinene + H+ + NADPH + O2 -> alpha-pinene-oxide + H2O + NADP+  (cytosol)
   Genes: CYP2C9 or CYP2C19 Closed in the default model.

120. MAR09569, EC 3.1.3.1, 3.1.3.2, 3.1.3.41
   4-nitrophenyl-phosphate + H2O -> Pi + PNP  (extracellular)
   Genes: ALDH3B1 or ACP3 or ACP5 or ACP2 or ACP4 or ACP1 or PXYLP1 or ALPL or ACP6 or ALPP or ALPG or ALPI or ALDH1A3
   Evidence: PMID 11797369, 1730777, 388794 Closed in the default model.

Boundary reactions, extracellular, both ways: lovastatin-hydroxyacid form.

Boundary reactions, extracellular, closed by default: pitavastatin-M13.

Genes: CYP3A43, CYP3A5, CYP2C18, CYP1B1, CYP2C9, CYP2C8, CYP1A1, CYP3A4, CYP3A7, CYP2C19, CYP3A7-CYP3A51P, MGST1, GSTO2, GSTP1, MGST2, GSTT2, GSTM1, GSTM5, GSTM3, MGST3, GSTO1, GSTM4, GSTA4, GSTA3, GSTA5, GSTK1, GSTM2, GSTA1, GSTA2, EPHX1, DHDH, AKR1C2, AKR1C1, AKR1C3, AKR1C4, CYP1A2, AKR7A2, AKR7A3, ALDH3B1, ALDH3A1, ALDH3B2, ALDH1A3, ADHFE1, ADH6, ADH1A, ADH7, ADH1B, ADH5, ADH4, ADH1C, UGT2B10, UGT2A3, UGT2B28, UGT3A1, UGT2B4, UGT1A6, UGT3A2, UGT2B7, UGT2A1, UGT2B15, UGT2B17, UGT2B11, UGT1A5, UGT1A9, UGT1A1, UGT1A8, UGT1A10, UGT1A3, UGT1A7, UGT1A4, CYP2E1, SULT2A1, HSD11B1, CBR1, CBR3, CYP2D6, CYP2A13, CYP2A7, CYP2A6, GSTT2B, SULT1A1, SULT1A2, SULT1A4, SULT1A3, CYP4A22, CYP4A11, CYP4F12, ACP3, ACP5, ACP2, ACP4, ACP1, PXYLP1, ALPL, ACP6, ALPP, ALPG, ALPI

Subsystem: Xenobiotics metabolism